Cardiolipin Biosynthesis CL(i-13:0/16:0/16:0/i-20:0) (SMP0686493)

Organism: Rattus norvegicus
Category: Metabolite Pathway / Metabolic
Propagated by homology from SMP0235403

Summary:
Cardiolipin (CL) is an important component of the inner mitochondrial membrane where it constitutes about 20% of the total lipid composition. It is essential for the optimal function of numerous enzymes that are involved in mitochondrial energy metabolism (Wikipedia). Cardiolipin biosynthesis occurs mainly in the mitochondria, but there also exists an alternative synthesis route for CDP-diacylglycerol that takes place in the endoplasmic reticulum. This second route may supplement this pathway. All membrane-localized enzymes are coloured dark green in the image. First, dihydroxyacetone phosphate (or glycerone phosphate) from glycolysis is used by the cytosolic enzyme glycerol-3-phosphate dehydrogenase [NAD(+)] to synthesize sn-glycerol 3-phosphate. Second, the mitochondrial outer membrane enzyme glycerol-3-phosphate acyltransferase esterifies an acyl-group to the sn-1 position of sn-glycerol 3-phosphate to form 1-acyl-sn-glycerol 3-phosphate (lysophosphatidic acid or LPA). Third, the enzyme 1-acyl-sn-glycerol-3-phosphate acyltransferase converts LPA into phosphatidic acid (PA or 1,2-diacyl-sn-glycerol 3-phosphate) by esterifying an acyl-group to the sn-2 position of the glycerol backbone. PA is then transferred to the inner mitochondrial membrane to continue cardiolipin synthesis. Fourth, magnesium-dependent phosphatidate cytidylyltransferase catalyzes the conversion of PA into CDP-diacylglycerol. Fifth, CDP-diacylglycerol--glycerol-3-phosphate 3-phosphatidyltransferase synthesizes phosphatidylglycerophosphate (PGP). Sixth, phosphatidylglycerophosphatase and protein-tyrosine phosphatase dephosphorylates PGP to form phosphatidylglycerol (PG). Last, cardiolipin synthase catalyzes the synthesis of cardiolipin by transferring a phosphatidyl group from a second CDP-diacylglycerol to PG. It requires a divalent metal cation cofactor.

References:
PMID 15057822, PMID 22673903, PMID 15489334, PMID 15632090